iYO844 (felipeg210303/GEMcompare): Citric Acid Cycle
Organism: an organism or community that the file does not name
8 reactions and 12 genes.
The model file names no subsystems; reactions are grouped by the subsystem or pathway that their identifiers have in BiGG, VMH, KEGG or MetaCyc, so a group may be only a fragment of its pathway.

- fad + succ ⇌ fadh2 + fum in the cytoplasm. succinate dehydrogenase (EC 1.3.5.1), encoded by BG10353 and BG10352 and BG10351.
- fum + h2o ⇌ mal-L in the cytoplasm. fumarase (EC 4.2.1.2), encoded by BG10384.
- mal-L + nad ⇌ h + nadh + oaa in the cytoplasm. malate dehydrogenase (EC 1.1.1.299, 1.1.1.37), encoded by BG11386.
- accoa + h2o + oaa → cit + coa + h in the cytoplasm. citrate synthase (EC 2.3.3.1, 2.3.3.16, 2.3.3.3), encoded by BG10854 or BG10855.
- cit ⇌ icit in the cytoplasm. aconitase (EC 4.2.1.3), encoded by BG10478.
- icit + nadp ⇌ akg + co2 + nadph in the cytoplasm. isocitrate dehydrogenase (NADP), encoded by BG10856.
- akg + h → co2 + sucsal in the cytoplasm. 2-oxoglutarate decarboxylase (EC 4.1.1.71), encoded by BG10683.
- atp + coa + succ ⇌ adp + pi + succoa in the cytoplasm. succinyl-CoA synthetase (ADP-forming) (EC 6.2.1.5), encoded by BG12680 or BG12681.